Glycerophospholipid metabolism in Pseudomonas stutzeri KOS6 (part 2 of 2)
Subsystem of AGORA2 Pseudomonas stutzeri KOS6, a genome-scale metabolic model of Pseudomonas stutzeri KOS6, version 2.01. It holds 181 reactions and 27 genes.
Reactions are grouped by the subsystem they have in other AGORA2 strains.

reaction | equation | compartment | EC | gene rule | PMID
PSSAAI17: anteisoheptadecanoyl-CDPdiacylglycerol-serine O-phosphatidyltransferase | CDP-1,2-dianteisoheptadecanoylglycerol (14-methyl-hexadecanoyl, anteiso-C17) + L-serine => CMP + H+ + Phosphatidylserine (14-methyl-hexadecanoyl, anteiso-C17) | cytoplasm | 2.7.8.8 | B597_RS28580 | -
PSDAI17: anteisoheptadecanoyl-phosphatidylserine decarboxylase | H+ + Phosphatidylserine (14-methyl-hexadecanoyl, anteiso-C17) => CO2 + Phosphatidylethanolamine (14-methyl-hexadecanoyl, anteiso-C17) | cytoplasm | 4.1.1.65 | B597_RS30725 | -
G3PATI14: isotetradecanoyl-glycerol-3-phosphate O-acyltransferase | Glycerol 3-phosphate + H+ + fa1coa,Iso-C14:0 CoA Isotetradecanoyl-CoA => 1-isotetradecanoyl-sn-glycerol 3-phosphate (12-methyl-tridecanoyl, iso-C14) + CoA | cytoplasm | 2.3.1.15 | B597_RS25850 or (B597_RS25470 and B597_RS36190) | -
ACOAAGPATI14: isotetradecanoyl-1-acylglycerol-3-phosphate O-acyltransferase | 1-isotetradecanoyl-sn-glycerol 3-phosphate (12-methyl-tridecanoyl, iso-C14) + fa1coa,Iso-C14:0 CoA Isotetradecanoyl-CoA => CoA + H+ + 1,2-diisotetradecanoyl-sn-glycerol 3-phosphate (12-methyl-tridecanoyl, iso-C14) | cytoplasm | 2.3.1.51 | B597_RS32830 or B597_RS42215 or B597_RS33990 | -
DASYNI14: isotetradecanoyl-phosphatidate cytidylyltransferase | CTP + H+ + 1,2-diisotetradecanoyl-sn-glycerol 3-phosphate (12-methyl-tridecanoyl, iso-C14) => CDP-1,2-diisotetradecanoylglycerol (12-methyl-tridecanoyl, iso-C14) + Diphosphate | cytoplasm | 2.7.7.41 | B597_RS33985 or B597_RS44745 | -
PGSAI14: isotetradecanoyl-CDPdiacylglycerolsn-glycerol-3-phosphate 3-phosphatidyltransferase | CDP-1,2-diisotetradecanoylglycerol (12-methyl-tridecanoyl, iso-C14) + Glycerol 3-phosphate => CMP + H+ + Phosphatidylglycerophosphate (12-methyltridecanoyl, iso-C14) | cytoplasm | 2.7.8.5 | B597_RS33995 or B597_RS38155 | -
PGPPI14: isotetradecanoyl-Phosphatidylglycerophosphate phosphohydrolase | H2O + Phosphatidylglycerophosphate (12-methyltridecanoyl, iso-C14) => Phosphatidylglycerol (12-methyltridecanoyl, iso-C14) + phosphate | cytoplasm | 3.1.3.27 | B597_RS40810 | -
PSSAI14: isotetradecanoyl-CDPdiacylglycerol-serine O-phosphatidyltransferase | CDP-1,2-diisotetradecanoylglycerol (12-methyl-tridecanoyl, iso-C14) + L-serine => CMP + H+ + Phosphatidylserine (12-methyl-tridecanoyl, iso-C14) | cytoplasm | 2.7.8.8 | B597_RS28580 | -
PSDI14: isotetradecanoyl-phosphatidylserine decarboxylase | H+ + Phosphatidylserine (12-methyl-tridecanoyl, iso-C14) => CO2 + Phosphatidylethanolamine (12-methyl-tridecanoyl, iso-C14) | cytoplasm | 4.1.1.65 | B597_RS30725 | -
G3PATI15: isopentadecanoyl-glycerol-3-phosphate O-acyltransferase | Glycerol 3-phosphate + H+ + fa3coa,Iso-C15:0 CoA Isopentadecanoyl-CoA => 1-isopentadecanoyl-sn-glycerol 3-phosphate (13-methyl-tetradecanoyl, iso-C15) + CoA | cytoplasm | 2.3.1.15 | B597_RS25850 or (B597_RS36190 and B597_RS25470) | -
ACOAAGPATI15: isopentadecanoyl-1-acylglycerol-3-phosphate O-acyltransferase | 1-isopentadecanoyl-sn-glycerol 3-phosphate (13-methyl-tetradecanoyl, iso-C15) + fa3coa,Iso-C15:0 CoA Isopentadecanoyl-CoA => CoA + H+ + 1,2-diisopentadecanoyl-sn-glycerol 3-phosphate (13-methyl-tetradecanoyl, iso-C15) | cytoplasm | 2.3.1.51 | B597_RS33990 or B597_RS32830 or B597_RS42215 | -
DASYNI15: isopentadecanoyl-phosphatidate cytidylyltransferase | CTP + H+ + 1,2-diisopentadecanoyl-sn-glycerol 3-phosphate (13-methyl-tetradecanoyl, iso-C15) => CDP-1,2-diisopentadecanoylglycerol (13-methyl-tetradecanoyl, iso-C15) + Diphosphate | cytoplasm | 2.7.7.41 | B597_RS33985 or B597_RS44745 | -
PGSAI15: isopentadecanoyl-CDPdiacylglycerolsn-glycerol-3-phosphate 3-phosphatidyltransferase | CDP-1,2-diisopentadecanoylglycerol (13-methyl-tetradecanoyl, iso-C15) + Glycerol 3-phosphate => CMP + H+ + Phosphatidylglycerophosphate (13-methyltetradecanoyl, iso-C15) | cytoplasm | 2.7.8.5 | B597_RS33995 or B597_RS38155 | -
PGPPI15: isopentadecanoyl-Phosphatidylglycerophosphate phosphohydrolase | H2O + Phosphatidylglycerophosphate (13-methyltetradecanoyl, iso-C15) => Phosphatidylglycerol (13-methyltetradecanoyl, iso-C15) + phosphate | cytoplasm | 3.1.3.27 | B597_RS40810 | -
PSSAI15: isopentadecanoyl-CDPdiacylglycerol-serine O-phosphatidyltransferase | CDP-1,2-diisopentadecanoylglycerol (13-methyl-tetradecanoyl, iso-C15) + L-serine => CMP + H+ + Phosphatidylserine (13-methyl-tetradecanoyl, iso-C15) | cytoplasm | 2.7.8.8 | B597_RS28580 | -
PSDI15: isopentadecanoyl-phosphatidylserine decarboxylase | H+ + Phosphatidylserine (13-methyl-tetradecanoyl, iso-C15) => CO2 + Phosphatidylethanolamine (13-methyl-tetradecanoyl, iso-C15) | cytoplasm | 4.1.1.65 | B597_RS30725 | -
G3PATI16: isohexadecanoyl-glycerol-3-phosphate O-acyltransferase | Glycerol 3-phosphate + H+ + fa6coa,Iso-C16:0 CoA Isohexadecanoyl-CoA => 1-isohexadecanoyl-sn-glycerol 3-phosphate (14-methyl-pentadecanoyl, iso-C16) + CoA | cytoplasm | 2.3.1.15 | B597_RS25850 or (B597_RS25470 and B597_RS36190) | -
ACOAAGPATI16: isohexadecanoyl-1-acylglycerol-3-phosphate O-acyltransferase | 1-isohexadecanoyl-sn-glycerol 3-phosphate (14-methyl-pentadecanoyl, iso-C16) + fa6coa,Iso-C16:0 CoA Isohexadecanoyl-CoA => CoA + H+ + 1,2-diisohexadecanoyl-sn-glycerol 3-phosphate (14-methyl-pentadecanoyl, iso-C16) | cytoplasm | 2.3.1.51 | B597_RS42215 or B597_RS32830 or B597_RS33990 | -
DASYNI16: isohexadecanoyl-phosphatidate cytidylyltransferase | CTP + H+ + 1,2-diisohexadecanoyl-sn-glycerol 3-phosphate (14-methyl-pentadecanoyl, iso-C16) => CDP-1,2-diisohexadecanoylglycerol (14-methyl-pentadecanoyl, iso-C16) + Diphosphate | cytoplasm | 2.7.7.41 | B597_RS44745 or B597_RS33985 | -
PGSAI16: isohexadecanoyl-CDPdiacylglycerolsn-glycerol-3-phosphate 3-phosphatidyltransferase | CDP-1,2-diisohexadecanoylglycerol (14-methyl-pentadecanoyl, iso-C16) + Glycerol 3-phosphate => CMP + H+ + Phosphatidylglycerophosphate (14-methylpentadecanoyl, iso-C16) | cytoplasm | 2.7.8.5 | B597_RS33995 or B597_RS38155 | -
PGPPI16: isohexadecanoyl-Phosphatidylglycerophosphate phosphohydrolase | H2O + Phosphatidylglycerophosphate (14-methylpentadecanoyl, iso-C16) => Phosphatidylglycerol (14-methylpentadecanoyl, iso-C16) + phosphate | cytoplasm | 3.1.3.27 | B597_RS40810 | -
PSSAI16: isohexadecanoyl-CDPdiacylglycerol-serine O-phosphatidyltransferase | CDP-1,2-diisohexadecanoylglycerol (14-methyl-pentadecanoyl, iso-C16) + L-serine => CMP + H+ + Phosphatidylserine (14-methyl-pentadecanoyl, iso-C16) | cytoplasm | 2.7.8.8 | B597_RS28580 | -
PSDI16: isohexadecanoyl-phosphatidylserine decarboxylase | H+ + Phosphatidylserine (14-methyl-pentadecanoyl, iso-C16) => CO2 + Phosphatidylethanolamine (14-methyl-pentadecanoyl, iso-C16) | cytoplasm | 4.1.1.65 | B597_RS30725 | -
G3PATI17: isoheptadecanoyl-glycerol-3-phosphate O-acyltransferase | Glycerol 3-phosphate + fa11coa, Iso-C17:0 CoA Isoheptadecanoyl-CoA => 1-isoheptadecanoyl-sn-glycerol 3-phosphate (15-methyl-hexadecanoyl, iso-C17) + CoA | cytoplasm | 2.3.1.15 | B597_RS25850 or (B597_RS36190 and B597_RS25470) | -
ACOAAGPATI17: isoheptadecanoyl-1-acylglycerol-3-phosphate O-acyltransferase | 1-isoheptadecanoyl-sn-glycerol 3-phosphate (15-methyl-hexadecanoyl, iso-C17) + fa11coa, Iso-C17:0 CoA Isoheptadecanoyl-CoA => CoA + 1,2-diisoheptadecanoyl-sn-glycerol 3-phosphate (15-methyl-hexadecanoyl, iso-C17) | cytoplasm | 2.3.1.51 | B597_RS33990 or B597_RS32830 or B597_RS42215 | -
DASYNI17: isoheptadecanoyl-phosphatidate cytidylyltransferase | CTP + H+ + 1,2-diisoheptadecanoyl-sn-glycerol 3-phosphate (15-methyl-hexadecanoyl, iso-C17) => CDP-1,2-diisoheptadecanoylglycerol (15-methyl-hexadecanoyl, iso-C17) + Diphosphate | cytoplasm | 2.7.7.41 | B597_RS44745 or B597_RS33985 | -
PGSAI17: isoheptadecanoyl-CDPdiacylglycerolsn-glycerol-3-phosphate 3-phosphatidyltransferase | CDP-1,2-diisoheptadecanoylglycerol (15-methyl-hexadecanoyl, iso-C17) + Glycerol 3-phosphate => CMP + H+ + Phosphatidylglycerophosphate (15-methyl-hexadecanoyl, iso-C17) | cytoplasm | 2.7.8.5 | B597_RS33995 or B597_RS38155 | -
PGPPI17: isoheptadecanoyl-Phosphatidylglycerophosphate phosphohydrolase | H2O + Phosphatidylglycerophosphate (15-methyl-hexadecanoyl, iso-C17) => Phosphatidylglycerol (15-methyl-hexadecanoyl, iso-C17) + phosphate | cytoplasm | 3.1.3.27 | B597_RS40810 | -
PSSAI17: isoheptadecanoyl-CDPdiacylglycerol-serine O-phosphatidyltransferase | CDP-1,2-diisoheptadecanoylglycerol (15-methyl-hexadecanoyl, iso-C17) + L-serine => CMP + H+ + Phosphatidylserine (15-methyl-hexadecanoyl, iso-C17) | cytoplasm | 2.7.8.8 | B597_RS28580 | -
PSDI17: isoheptadecanoyl-phosphatidylserine decarboxylase | H+ + Phosphatidylserine (15-methyl-hexadecanoyl, iso-C17) => CO2 + Phosphatidylethanolamine (15-methyl-hexadecanoyl, iso-C17) | cytoplasm | 4.1.1.65 | B597_RS30725 | -
G3PD1: Glycerol-3-Phosphate Dehydrogenase (NAD) | Glycerol 3-phosphate + NAD+ <=> Dihydroxyacetone phosphate + H+ + NADH | cytoplasm | 1.1.1.94 | B597_RS39360 | -
ALKP: Alkaline Phosphatase | Dihydroxyacetone phosphate + H2O => glycerone + phosphate | cytoplasm | 3.1.3.1 | B597_RS43985 | -
G3PD2: glycerol-3-phosphate dehydrogenase (NADP) | Glycerol 3-phosphate + NADP+ => Dihydroxyacetone phosphate + H+ + NADPH | cytoplasm | 1.1.1.94 | B597_RS39360 | -
G3PD5: glycerol-3-phosphate dehydrogenase (ubiquinone-8) | Glycerol 3-phosphate + Ubiquinone-8 => Dihydroxyacetone phosphate + Ubiquinol-8 | cytoplasm | 1.1.99.5 | B597_RS26550 | -
G3PD6: glycerol-3-phosphate dehydrogenase (menaquinone-8) | Glycerol 3-phosphate + Menaquinone 8 => Dihydroxyacetone phosphate + Menaquinol 8 | cytoplasm | 1.1.99.5 | B597_RS26550 | -
G3PD7: glycerol-3-phosphate dehydrogenase (demethylmenaquinone-8) | 2-Demethylmenaquinone 8 + Glycerol 3-phosphate => 2-Demethylmenaquinol 8 + Dihydroxyacetone phosphate | cytoplasm | 1.1.99.5 | B597_RS26550 | -
G3PD8i: glycerol 3 phosphate dehydrogenase FAD irreversible | FAD + Glycerol 3-phosphate => Dihydroxyacetone phosphate + FADH2 | cytoplasm | - | B597_RS26550 | -
PSSA140: Phosphatidylserine syntase (n-C14:0) | CDP-1,2-ditetradecanoylglycerol + L-serine => CMP + H+ + phosphatidylserine (ditetradecanoyl, n-C14:0) | cytoplasm | 2.7.8.8 | B597_RS28580 | -
PSD140: Phosphatidylserine decarboxylase (n-C14:0) | H+ + phosphatidylserine (ditetradecanoyl, n-C14:0) => CO2 + phosphatidylethanolamine (ditetradecanoyl, n-C14:0) | cytoplasm | 4.1.1.65 | B597_RS30725 | -
DAGK120: diacylglycerol kinase (n-C12:0) | 1,2-Diacyl-sn-glycerol (didodecanoyl, n-C12:0) + ATP => ADP + H+ + 1,2-didodecanoyl-sn-glycerol 3-phosphate | cytoplasm | 2.7.1.107 | B597_RS41155 or B597_RS34720 | -
DAGK140: diacylglycerol kinase (n-C14:0) | 1,2-Diacyl-sn-glycerol (ditetradecanoyl, n-C14:0) + ATP => ADP + H+ + 1,2-ditetradecanoyl-sn-glycerol 3-phosphate | cytoplasm | 2.7.1.107 | B597_RS34720 or B597_RS41155 | -
DAGK141: diacylglycerol kinase (n-C14:1) | 1,2-Diacyl-sn-glycerol (ditetradec-7-enoyl, n-C14:1) + ATP => ADP + H+ + 1,2-ditetradec-7-enoyl-sn-glycerol 3-phosphate | cytoplasm | 2.7.1.107 | B597_RS34720 or B597_RS41155 | -
DAGK160: diacylglycerol kinase (n-C16:0) | 1,2-Diacyl-sn-glycerol (dihexadecanoyl, n-C16:0) + ATP => ADP + H+ + 1,2-dihexadecanoyl-sn-glycerol 3-phosphate | cytoplasm | 2.7.1.107 | B597_RS41155 or B597_RS34720 | -
DAGK161: diacylglycerol kinase (n-C16:1) | 1,2-Diacyl-sn-glycerol (dihexadec-9-enoyl, n-C16:1) + ATP => ADP + H+ + 1,2-dihexadec-9-enoyl-sn-glycerol 3-phosphate | cytoplasm | 2.7.1.107 | B597_RS34720 or B597_RS41155 | -
DAGK180: diacylglycerol kinase (n-C18:0) | 1,2-Diacyl-sn-glycerol (dioctadecanoyl, n-C18:0) + ATP => ADP + H+ + 1,2-dioctadecanoyl-sn-glycerol 3-phosphate | cytoplasm | 2.7.1.107 | B597_RS41155 or B597_RS34720 | -
DAGK181: diacylglycerol kinase (n-C18:1) | 1,2-Diacyl-sn-glycerol (dioctadec-11-enoyl, n-C18:1) + ATP => ADP + H+ + 1,2-dioctadec-11-enoyl-sn-glycerol 3-phosphate | cytoplasm | 2.7.1.107 | B597_RS34720 or B597_RS41155 | -
GPDDA1: Glycerophosphodiester Phosphodiesterase (Glycerophosphocholine) | sn-Glycero-3-phosphocholine + H2O => Choline + Glycerol 3-phosphate + H+ | cytoplasm | 3.1.4.2, 3.1.4.46 | B597_RS31755 or B597_RS25585 | -
IAHDGK: anteisoheptadecanoyl-Diacylglycerol kinase | 1,2-Dianteisoheptadecanoyl-sn-glycerol + ATP => ADP + H+ + 1,2-dianteisoheptadecanoyl-sn-glycerol 3-phosphate (14-methyl-hexadecanoyl, anteiso-C17) | cytoplasm | 2.7.1.107 | B597_RS41155 or B597_RS34720 | -
IAPDGK: anteisopentadecanoyl-Diacylglycerol kinase | 1,2-Dianteisopentadecanoyl-sn-glycerol + ATP => ADP + H+ + 1,2-dianteisopentadecanoyl-sn-glycerol 3-phosphate (12-methyl-tetradecanoyl, anteiso-C15) | cytoplasm | 2.7.1.107 | B597_RS41155 or B597_RS34720 | -
IHDGK: isoheptadecanoyl-Diacylglycerol kinase | 1,2-Diisoheptadecanoyl-sn-glycerol + ATP => ADP + H+ + 1,2-diisoheptadecanoyl-sn-glycerol 3-phosphate (15-methyl-hexadecanoyl, iso-C17) | cytoplasm | 2.7.1.107 | B597_RS34720 or B597_RS41155 | -
IHXDGK: isohexadecanoyl-Diacylglycerol kinase | 1,2-Diisohexadecanoyl-sn-glycerol + ATP => ADP + H+ + 1,2-diisohexadecanoyl-sn-glycerol 3-phosphate (14-methyl-pentadecanoyl, iso-C16) | cytoplasm | 2.7.1.107 | B597_RS34720 or B597_RS41155 | -
IPDGK: isopentadecanoyl-Diacylglycerol kinase | 1,2-Diisopentadecanoyl-sn-glycerol + ATP => ADP + H+ + 1,2-diisopentadecanoyl-sn-glycerol 3-phosphate (13-methyl-tetradecanoyl, iso-C15) | cytoplasm | 2.7.1.107 | B597_RS34720 or B597_RS41155 | -
ITDGK: isotetradecanoyl-Diacylglycerol kinase | 1,2-Diisotetradecanoyl-sn-glycerol + ATP => ADP + H+ + 1,2-diisotetradecanoyl-sn-glycerol 3-phosphate (12-methyl-tridecanoyl, iso-C14) | cytoplasm | 2.7.1.107 | B597_RS34720 or B597_RS41155 | -
LPLIPAL1E120: Lysophospholipase L1 (2-acylglycerophosphoethanolamine, n-C12:0) | 1-Acyl-sn-glycero-3-phosphoethanolamine (n-C12:0) + H2O => laurate + sn-Glycero-3-phosphoethanolamine + H+ | cytoplasm | 3.1.1.5 | B597_RS33135 | -
GPDDA2: Glycerophosphodiester phosphodiesterase (Glycerophosphoethanolamine) | sn-Glycero-3-phosphoethanolamine + H2O => Ethanolamine + Glycerol 3-phosphate + H+ | cytoplasm | 3.1.4.46 | B597_RS25585 or B597_RS31755 | -
LPLIPAL1E140: Lysophospholipase L1 (2-acylglycerophosphoethanolamine, n-C14:0) | 1-Acyl-sn-glycero-3-phosphoethanolamine (n-C14:0) + H2O => sn-Glycero-3-phosphoethanolamine + H+ + tetradecanoate (n-C14:0) | cytoplasm | 3.1.1.5 | B597_RS33135 | -
LPLIPAL1E141: Lysophospholipase L1 (2-acylglycerophosphoethanolamine, n-C14:1) | 1-Acyl-sn-glycero-3-phosphoethanolamine (n-C14:1) + H2O => sn-Glycero-3-phosphoethanolamine + H+ + tetradecenoate (n-C14:1) | cytoplasm | 3.1.1.5 | B597_RS33135 | -
LPLIPAL1E160: Lysophospholipase L1 (2-acylglycerophosphoethanolamine, n-C16:0) | 1-Acyl-sn-glycero-3-phosphoethanolamine (n-C16:0) + H2O => sn-Glycero-3-phosphoethanolamine + H+ + Hexadecanoate (n-C16:0) | cytoplasm | 3.1.1.5 | B597_RS33135 | -
LPLIPAL1E161: Lysophospholipase L1 (2-acylglycerophosphoethanolamine, n-C16:1) | 1-Acyl-sn-glycero-3-phosphoethanolamine (n-C16:1) + H2O => sn-Glycero-3-phosphoethanolamine + H+ + Hexadecenoate (n-C16:1) | cytoplasm | 3.1.1.5 | B597_RS33135 | -
LPLIPAL1E180: Lysophospholipase L1 (2-acylglycerophosphoethanolamine, n-C18:0) | 1-Acyl-sn-glycero-3-phosphoethanolamine (n-C18:0) + H2O => sn-Glycero-3-phosphoethanolamine + H+ + octadecanoate (n-C18:0) | cytoplasm | 3.1.1.5 | B597_RS33135 | -
LPLIPAL1E181: Lysophospholipase L1 (2-acylglycerophosphoethanolamine, n-C18:1) | 1-Acyl-sn-glycero-3-phosphoethanolamine (n-C18:1) + H2O => sn-Glycero-3-phosphoethanolamine + H+ + octadecenoate (n-C18:1) | cytoplasm | 3.1.1.5 | B597_RS33135 | -
LPLIPAL1G120: Lysophospholipase L1 (2-acylglycerophosphoglycerol, n-C12:0) | 1-Acyl-sn-glycero-3-phosphoglycerol (n-C12:0) + H2O => laurate + Glycerophosphoglycerol + H+ | cytoplasm | 3.1.1.5 | B597_RS33135 | -
GPDDA4: Glycerophosphodiester phosphodiesterase (Glycerophosphoglycerol) | Glycerophosphoglycerol + H2O => Glycerol 3-phosphate + Glycerol + H+ | cytoplasm | 3.1.4.46 | B597_RS25585 or B597_RS31755 | -
LPLIPAL1G140: Lysophospholipase L1 (2-acylglycerophosphoglycerol, n-C14:0) | 1-Acyl-sn-glycero-3-phosphoglycerol (n-C14:0) + H2O => Glycerophosphoglycerol + H+ + tetradecanoate (n-C14:0) | cytoplasm | 3.1.1.5 | B597_RS33135 | -
LPLIPAL1G141: Lysophospholipase L1 (2-acylglycerophosphoglycerol, n-C14:1) | 1-Acyl-sn-glycero-3-phosphoglycerol (n-C14:1) + H2O => Glycerophosphoglycerol + H+ + tetradecenoate (n-C14:1) | cytoplasm | 3.1.1.5 | B597_RS33135 | -
LPLIPAL1G160: Lysophospholipase L1 (2-acylglycerophosphoglycerol, n-C16:0) | 1-Acyl-sn-glycero-3-phosphoglycerol (n-C16:0) + H2O => Glycerophosphoglycerol + H+ + Hexadecanoate (n-C16:0) | cytoplasm | 3.1.1.5 | B597_RS33135 | -
LPLIPAL1G161: Lysophospholipase L1 (2-acylglycerophosphoglycerol, n-C16:1) | 1-Acyl-sn-glycero-3-phosphoglycerol (n-C16:1) + H2O => Glycerophosphoglycerol + H+ + Hexadecenoate (n-C16:1) | cytoplasm | 3.1.1.5 | B597_RS33135 | -
LPLIPAL1G180: Lysophospholipase L1 (2-acylglycerophosphoglycerol, n-C18:0) | 1-Acyl-sn-glycero-3-phosphoglycerol (n-C18:0) + H2O => Glycerophosphoglycerol + H+ + octadecanoate (n-C18:0) | cytoplasm | 3.1.1.5 | B597_RS33135 | -
LPLIPAL1G181: Lysophospholipase L1 (2-acylglycerophosphoglycerol, n-C18:1) | 1-Acyl-sn-glycero-3-phosphoglycerol (n-C18:1) + H2O => Glycerophosphoglycerol + H+ + octadecenoate (n-C18:1) | cytoplasm | 3.1.1.5 | B597_RS33135 | -
LPLIPAL2A120: Lysophospholipase L2 (2-acylglycerophosphotidate, n-C12:0) | 2-dodecanoyl-sn-glycerol 3-phosphate + H2O => laurate + Glycerol 3-phosphate + 2 H+ | cytoplasm | 3.1.1.5 | B597_RS33135 | -
LPLIPAL2A140: Lysophospholipase L2 (2-acylglycerophosphotidate, n-C14:0) | 2-tetradecanoyl-sn-glycerol 3-phosphate + H2O => Glycerol 3-phosphate + 2 H+ + tetradecanoate (n-C14:0) | cytoplasm | 3.1.1.5 | B597_RS33135 | -
LPLIPAL2A141: Lysophospholipase L2 (2-acylglycerophosphotidate, n-C14:1) | 2-tetradec-7-enoyl-sn-glycerol 3-phosphate + H2O => Glycerol 3-phosphate + 2 H+ + tetradecenoate (n-C14:1) | cytoplasm | 3.1.1.5 | B597_RS33135 | -
LPLIPAL2A160: Lysophospholipase L2 (2-acylglycerophosphotidate, n-C16:0) | 2-hexadecanoyl-sn-glycerol 3-phosphate + H2O => Glycerol 3-phosphate + 2 H+ + Hexadecanoate (n-C16:0) | cytoplasm | 3.1.1.5 | B597_RS33135 | -
LPLIPAL2A161: Lysophospholipase L2 (2-acylglycerophosphotidate, n-C16:1) | 2-hexadec-9-enoyl-sn-glycerol 3-phosphate + H2O => Glycerol 3-phosphate + 2 H+ + Hexadecenoate (n-C16:1) | cytoplasm | 3.1.1.5 | B597_RS33135 | -
LPLIPAL2A180: Lysophospholipase L2 (2-acylglycerophosphotidate, n-C18:0) | 2-octadecanoyl-sn-glycerol 3-phosphate + H2O => Glycerol 3-phosphate + 2 H+ + octadecanoate (n-C18:0) | cytoplasm | 3.1.1.5 | B597_RS33135 | -
LPLIPAL2A181: Lysophospholipase L2 (2-acylglycerophosphotidate, n-C18:1) | 2-octadec-11-enoyl-sn-glycerol 3-phosphate + H2O => Glycerol 3-phosphate + 2 H+ + octadecenoate (n-C18:1) | cytoplasm | 3.1.1.5 | B597_RS33135 | -
LPLIPAL2E120: Lysophospholipase L2 (2-acylglycerophosphoethanolamine, n-C12:0) | 2-Acyl-sn-glycero-3-phosphoethanolamine (n-C12:0) + H2O => laurate + sn-Glycero-3-phosphoethanolamine + H+ | cytoplasm | 3.1.1.5 | B597_RS33135 | -
LPLIPAL2E140: Lysophospholipase L2 (2-acylglycerophosphoethanolamine, n-C14:0) | 2-Acyl-sn-glycero-3-phosphoethanolamine (n-C14:0) + H2O => sn-Glycero-3-phosphoethanolamine + H+ + tetradecanoate (n-C14:0) | cytoplasm | 3.1.1.5 | B597_RS33135 | -
LPLIPAL2E141: Lysophospholipase L2 (2-acylglycerophosphoethanolamine, n-C14:1) | 2-Acyl-sn-glycero-3-phosphoethanolamine (n-C14:1) + H2O => sn-Glycero-3-phosphoethanolamine + H+ + tetradecenoate (n-C14:1) | cytoplasm | 3.1.1.5 | B597_RS33135 | -
LPLIPAL2E160: Lysophospholipase L2 (2-acylglycerophosphoethanolamine, n-C16:0) | 2-Acyl-sn-glycero-3-phosphoethanolamine (n-C16:0) + H2O => sn-Glycero-3-phosphoethanolamine + H+ + Hexadecanoate (n-C16:0) | cytoplasm | 3.1.1.5 | B597_RS33135 | -
LPLIPAL2E161: Lysophospholipase L2 (2-acylglycerophosphoethanolamine, n-C16:1) | 2-Acyl-sn-glycero-3-phosphoethanolamine (n-C16:1) + H2O => sn-Glycero-3-phosphoethanolamine + H+ + Hexadecenoate (n-C16:1) | cytoplasm | 3.1.1.5 | B597_RS33135 | -
LPLIPAL2E180: Lysophospholipase L2 (2-acylglycerophosphoethanolamine, n-C18:0) | 2-Acyl-sn-glycero-3-phosphoethanolamine (n-C18:0) + H2O => sn-Glycero-3-phosphoethanolamine + H+ + octadecanoate (n-C18:0) | cytoplasm | 3.1.1.5 | B597_RS33135 | -
LPLIPAL2E181: Lysophospholipase L2 (2-acylglycerophosphoethanolamine, n-C18:1) | 2-Acyl-sn-glycero-3-phosphoethanolamine (n-C18:1) + H2O => sn-Glycero-3-phosphoethanolamine + H+ + octadecenoate (n-C18:1) | cytoplasm | 3.1.1.5 | B597_RS33135 | -
LPLIPAL2G120: Lysophospholipase L2 (2-acylglycerophosphoglycerol, n-C12:0) | 2-Acyl-sn-glycero-3-phosphoglycerol (n-C12:0) + H2O => laurate + Glycerophosphoglycerol + H+ | cytoplasm | 3.1.1.5 | B597_RS33135 | -
LPLIPAL2G140: Lysophospholipase L2 (2-acylglycerophosphoglycerol, n-C14:0) | 2-Acyl-sn-glycero-3-phosphoglycerol (n-C14:0) + H2O => Glycerophosphoglycerol + H+ + tetradecanoate (n-C14:0) | cytoplasm | 3.1.1.5 | B597_RS33135 | -
LPLIPAL2G141: Lysophospholipase L2 (2-acylglycerophosphoglycerol, n-C14:1) | 2-Acyl-sn-glycero-3-phosphoglycerol (n-C14:1) + H2O => Glycerophosphoglycerol + H+ + tetradecenoate (n-C14:1) | cytoplasm | 3.1.1.5 | B597_RS33135 | -
LPLIPAL2G160: Lysophospholipase L2 (2-acylglycerophosphoglycerol, n-C16:0) | 2-Acyl-sn-glycero-3-phosphoglycerol (n-C16:0) + H2O => Glycerophosphoglycerol + H+ + Hexadecanoate (n-C16:0) | cytoplasm | 3.1.1.5 | B597_RS33135 | -
LPLIPAL2G161: Lysophospholipase L2 (2-acylglycerophosphoglycerol, n-C16:1) | 2-Acyl-sn-glycero-3-phosphoglycerol (n-C16:1) + H2O => Glycerophosphoglycerol + H+ + Hexadecenoate (n-C16:1) | cytoplasm | 3.1.1.5 | B597_RS33135 | -
LPLIPAL2G180: Lysophospholipase L2 (2-acylglycerophosphoglycerol, n-C18:0) | 2-Acyl-sn-glycero-3-phosphoglycerol (n-C18:0) + H2O => Glycerophosphoglycerol + H+ + octadecanoate (n-C18:0) | cytoplasm | 3.1.1.5 | B597_RS33135 | -
LPLIPAL2G181: Lysophospholipase L2 (2-acylglycerophosphoglycerol, n-C18:1) | 2-Acyl-sn-glycero-3-phosphoglycerol (n-C18:1) + H2O => Glycerophosphoglycerol + H+ + octadecenoate (n-C18:1) | cytoplasm | 3.1.1.5 | B597_RS33135 | -